Pyrimidine metabolism in Halobacillus halophilus DSM 2266
Subsystem of KBase model GCF_000284515.1, a genome-scale metabolic model of Halobacillus halophilus DSM 2266. It holds 60 reactions and 45 genes.
The model file names no subsystems; reactions are grouped by the subsystem or pathway that their identifiers have in BiGG, VMH, KEGG or MetaCyc, so a group may be only a fragment of its pathway.

1. ATP:CMP phosphotransferase, EC 2.7.4.14, 2.7.4.25
   ATP + CMP + H+ <=> ADP + CDP  (cytosol)
   Genes: HBHAL_RS11230
   KEGG R00512

2. 2'-Deoxycytidine diphosphate:oxidized-thioredoxin 2'-oxidoreductase, EC 1.17.4.1
   CDP + trdrd => H2O + dCDP + trdox  (cytosol)
   Genes: HBHAL_RS01670 or HBHAL_RS01675
   KEGG R02024

3. ATP:dCDP phosphotransferase, EC 2.7.4.6
   ATP + dCDP <=> ADP + dCTP  (cytosol)
   Genes: HBHAL_RS11135
   KEGG R02326

4. dCTP:cytidine 5'-phosphotransferase, EC 2.7.1.48
   dCTP + Cytidine <=> CMP + H+ + dCDP  (cytosol)
   Genes: HBHAL_RS12735
   KEGG R02371

5. ATP:dCMP phosphotransferase, EC 2.7.4.14, 2.7.4.25
   ATP + H+ + dCMP <=> ADP + dCDP  (cytosol)
   Genes: HBHAL_RS11230
   KEGG R01665

6. dCTP:uridine 5'-phosphotransferase, EC 2.7.1.48
   Uridine + dCTP <=> H+ + UMP + dCDP  (cytosol)
   Genes: HBHAL_RS12735
   KEGG R02327

7. dATP:uridine 5'-phosphotransferase, EC 2.7.1.48
   dATP + Uridine <=> H+ + UMP + dADP  (cytosol)
   Genes: HBHAL_RS12735
   KEGG R01549

8. dTTP:uridine 5'-phosphotransferase, EC 2.7.1.48
   Uridine + TTP <=> H+ + UMP + dTDP  (cytosol)
   Genes: HBHAL_RS12735
   KEGG R02097

9. Uridine 5'-monophosphate phosphohydrolase, EC 3.1.3.5
   H2O + UMP => Phosphate + Uridine  (cytosol)
   Genes: HBHAL_RS15120 and HBHAL_RS16740
   KEGG R00963

10. UTP:uridine 5'-phosphotransferase, EC 2.7.1.48
   UTP + Uridine <=> UDP + H+ + UMP  (cytosol)
   Genes: HBHAL_RS12735
   KEGG R00967

11. dGTP:uridine 5'-phosphotransferase, EC 2.7.1.48
   dGTP + Uridine <=> H+ + UMP + dGDP  (cytosol)
   Genes: HBHAL_RS12735
   KEGG R01880

12. GTP:uridine 5'-phosphotransferase, EC 2.7.1.48
   GTP + Uridine <=> GDP + H+ + UMP  (cytosol)
   Genes: HBHAL_RS12735 or HBHAL_RS13700
   KEGG R00968

13. ATP:uridine 5'-phosphotransferase, EC 2.7.1.48
   ATP + Uridine <=> ADP + H+ + UMP  (cytosol)
   Genes: HBHAL_RS12735 or HBHAL_RS13700
   KEGG R00964

14. dUTP:uridine 5'-phosphotransferase, EC 2.7.1.48
   Uridine + dUTP <=> H+ + UMP + dUDP  (cytosol)
   Genes: HBHAL_RS12735
   KEGG R02332

15. ITP:uridine 5'-phosphotransferase, EC 2.7.1.48
   ITP + Uridine <=> H+ + IDP + UMP  (cytosol)
   Genes: HBHAL_RS12735 or HBHAL_RS13700
   KEGG R00970

16. ITP:cytidine 5'-phosphotransferase, EC 2.7.1.48
   ITP + Cytidine <=> CMP + H+ + IDP  (cytosol)
   Genes: HBHAL_RS11230
   KEGG R00962

17. dUTP:cytidine 5'-phosphotransferase, EC 2.7.1.48
   dUTP + Cytidine <=> CMP + H+ + dUDP  (cytosol)
   Genes: HBHAL_RS12735
   KEGG R02372

18. ATP:dUDP phosphotransferase, EC 2.7.4.6
   ATP + dUDP <=> ADP + dUTP  (cytosol)
   Genes: HBHAL_RS11135
   KEGG R02331

19. dGTP:cytidine 5'-phosphotransferase, EC 2.7.1.48
   dGTP + Cytidine <=> CMP + H+ + dGDP  (cytosol)
   Genes: HBHAL_RS12735
   KEGG R02091

20. Uridine:phosphate alpha-D-ribosyltransferase, EC 2.4.2.2, 2.4.2.3
   Phosphate + Uridine <=> Uracil + Ribose 1-phosphate  (cytosol)
   Genes: HBHAL_RS11490
   KEGG R01876

21. uracil hydro-lyase (adding D-ribose 5-phosphate;pseudouridine-5'-phosphate-forming), EC 3.2.-.-, 4.2.1.70
   Uracil + ribose-5-phosphate => H2O + Pseudouridine 5'-phosphate  (cytosol)
   Genes: (HBHAL_RS00900 and HBHAL_RS10190) or (HBHAL_RS18860 and HBHAL_RS11385 and HBHAL_RS09285 and HBHAL_RS06600 and HBHAL_RS13875)
   KEGG R01055

22. UMP:diphosphate phospho-alpha-D-ribosyltransferase, EC 2.4.2.9
   Uracil + PRPP => PPi + H+ + UMP  (cytosol)
   Genes: HBHAL_RS09290 and HBHAL_RS17460
   KEGG R00966

23. 5,6-Dihydrouracil:NADP+ oxidoreductase, EC 1.3.1.2
   NADP + Hydrouracil <=> NADPH + H+ + Uracil  (cytosol)
   Genes: HBHAL_RS08150
   KEGG R00978

24. deoxyuridine:orthophosphate 2-deoxy-D-ribosyltransferase, EC 2.4.2.1, 2.4.2.23, 2.4.2.3
   Phosphate + Deoxyuridine <=> Uracil + deoxyribose-1-phosphate  (cytosol)
   Genes: (HBHAL_RS14135 and HBHAL_RS11495) or HBHAL_RS11490
   KEGG R02484

25. Cytidine:orthophosphate alpha-D-ribosyltransferase, EC 2.4.2.2
   Phosphate + Cytidine <=> Cytosine + Ribose 1-phosphate  (cytosol)
   Genes: HBHAL_RS11490
   KEGG R02296

26. Cytidine aminohydrolase, EC 3.5.4.5
   H2O + H+ + Cytidine <=> NH3 + Uridine  (cytosol)
   Genes: HBHAL_RS10940
   KEGG R01878

27. dTTP:cytidine 5'-phosphotransferase, EC 2.7.1.48
   TTP + Cytidine <=> CMP + H+ + dTDP  (cytosol)
   Genes: HBHAL_RS12735
   KEGG R02096

28. ATP:dTDP phosphotransferase, EC 2.7.4.6
   ATP + dTDP <=> ADP + TTP  (cytosol)
   Genes: HBHAL_RS11135
   KEGG R02093

29. ATP:dTMP phosphotransferase, EC 2.7.4.12, 2.7.4.13, 2.7.4.9
   ATP + H+ + dTMP <=> ADP + dTDP  (cytosol)
   Genes: HBHAL_RS00245
   KEGG R02094

30. dATP:cytidine 5'-phosphotransferase, EC 2.7.1.48
   dATP + Cytidine <=> CMP + H+ + dADP  (cytosol)
   Genes: HBHAL_RS12735
   KEGG R01548

31. NADPH:oxidized-thioredoxin oxidoreductase, EC 1.6.4.5, 1.8.1.9
   NADPH + H+ + trdox <=> NADP + trdrd  (cytosol)
   Genes: HBHAL_RS01065 and HBHAL_RS01290 and HBHAL_RS08615 and HBHAL_RS11260 and HBHAL_RS14165 and HBHAL_RS14735 and HBHAL_RS11695
   KEGG R02016

32. 2'-Deoxyuridine 5'-diphosphate:oxidized-thioredoxin 2'-oxidoreductase, EC 1.17.4.1
   UDP + trdrd => H2O + dUDP + trdox  (cytosol)
   Genes: HBHAL_RS01670 or HBHAL_RS01675
   KEGG R02018

33. ATP:CDP phosphotransferase, EC 2.7.4.6
   ATP + CDP <=> ADP + CTP  (cytosol)
   Genes: HBHAL_RS11135
   KEGG R00570

34. UTP:ammonia ligase(ADP-forming), EC 6.3.4.2
   ATP + NH3 + UTP <=> ADP + Phosphate + CTP + 2 H+  (cytosol)
   Genes: HBHAL_RS17570
   KEGG R00571

35. 2'-Deoxycytidine 5'-monophosphate phosphohydrolase, EC 3.1.3.-, 3.1.3.5
   H2O + dCMP => Phosphate + Deoxycytidine  (cytosol)
   Genes: HBHAL_RS15120 and HBHAL_RS16740
   KEGG R01664

36. Deoxycytidine aminohydrolase, EC 3.5.4.14, 3.5.4.5
   H2O + H+ + Deoxycytidine => NH3 + Deoxyuridine  (cytosol)
   Genes: HBHAL_RS10940
   KEGG R02485

37. ATP:deoxyuridine 5'-phosphotransferase, EC 2.7.1.21
   ATP + Deoxyuridine <=> ADP + H+ + dUMP  (cytosol)
   Genes: HBHAL_RS17530
   KEGG R02099

38. 2'-Deoxyuridine 5'-monophosphate phosphohydrolase, EC 3.1.3.5
   H2O + dUMP => Phosphate + Deoxyuridine  (cytosol)
   Genes: HBHAL_RS15120 and HBHAL_RS16740
   KEGG R02102

39. 5,10-Methylenetetrahydrofolate:dUMP C-methyltransferase, EC 2.1.1.45
   5-10-Methylenetetrahydrofolate + dUMP => dTMP + Dihydrofolate  (cytosol)
   Genes: HBHAL_RS10855
   KEGG R02101

40. Thymidylate 5'-phosphohydrolase, EC 3.1.3.35, 3.1.3.5
   H2O + dTMP => Phosphate + Thymidine  (cytosol)
   Genes: HBHAL_RS15120 and HBHAL_RS16740
   KEGG R01569

41. ATP:thymidine 5'-phosphotransferase, EC 2.7.1.21
   ATP + Thymidine <=> ADP + H+ + dTMP  (cytosol)
   Genes: HBHAL_RS17530
   KEGG R01567

42. dCMP aminohydrolase, EC 3.5.4.12
   H2O + H+ + dCMP => NH3 + dUMP  (cytosol)
   Genes: HBHAL_RS12625
   KEGG R01663

43. Orotidine-5'-phosphate:diphosphate phospho-alpha-D-ribosyl-transferase, EC 2.4.2.10
   PRPP + Orotate => PPi + H+ + Orotidylic acid  (cytosol)
   Genes: HBHAL_RS09335
   KEGG R01870

44. orotidine-5'-phosphate carboxy-lyase (UMP-forming), EC 4.1.1.23
   H+ + Orotidylic acid => CO2 + UMP  (cytosol)
   Genes: HBHAL_RS09330
   KEGG R00965

45. (S)-Dihydroorotate amidohydrolase, EC 3.5.2.3
   H2O + S-Dihydroorotate <=> H+ + N-Carbamoyl-L-aspartate  (cytosol)
   Genes: HBHAL_RS09305
   KEGG R01993

46. 2',3'-Cyclic CMP 3'-nucleotidohydrolase, EC 3.1.4.16
   H2O + 2',3'-Cyclic CMP => H+ + 3'-CMP  (cytosol)
   Genes: HBHAL_RS09755
   KEGG R03929

47. Cytidine-5'-monophosphate phosphohydrolase, EC 3.1.3.5, 3.1.3.91
   H2O + CMP => Phosphate + Cytidine  (cytosol)
   Genes: HBHAL_RS15120 and HBHAL_RS16740
   KEGG R00511

48. GTP:cytidine 5'-phosphotransferase, EC 2.7.1.-, 2.7.1.48
   GTP + Cytidine <=> GDP + CMP + H+  (cytosol)
   Genes: HBHAL_RS12735 or HBHAL_RS13700
   KEGG R00517

49. ATP:cytidine 5'-phosphotransferase, EC 2.7.1.-, 2.7.1.213, 2.7.1.48
   ATP + Cytidine <=> ADP + CMP + H+  (cytosol)
   Genes: HBHAL_RS12735 or HBHAL_RS13700
   KEGG R00513

50. UTP:cytidine 5'-phosphotransferase, EC 2.7.1.48
   UTP + Cytidine <=> UDP + CMP + H+  (cytosol)
   Genes: HBHAL_RS12735 or HBHAL_RS13700
   KEGG R00516

51. 2',3'-Cyclic UMP 3'-nucleotidohydrolase, EC 3.1.4.16
   H2O + 2',3'-Cyclic UMP => H+ + 3'-UMP  (cytosol)
   Genes: HBHAL_RS09755
   KEGG R03538

52. hydrogen-carbonate:L-glutamine amido-ligase (ADP-forming, carbamate-phosphorylating), EC 6.3.5.5
   H2O + 2 ATP + L-Glutamine + H2CO3 => 2 ADP + Phosphate + L-Glutamate + 2 H+ + Carbamoylphosphate  (cytosol)
   Genes: HBHAL_RS18790 and HBHAL_RS18785 and HBHAL_RS09310 and HBHAL_RS09315
   KEGG R00575

53. Carbamoyl-phosphate:L-aspartate carbamoyltransferase, EC 2.1.3.2
   L-Aspartate + Carbamoylphosphate => Phosphate + H+ + N-Carbamoyl-L-aspartate  (cytosol)
   Genes: HBHAL_RS09300
   KEGG R01397

54. 5,6-Dihydrouracil amidohydrolase, EC 3.5.2.2
   H2O + Hydrouracil => H+ + 3-Ureidopropanoate  (cytosol)
   Genes: HBHAL_RS08155
   KEGG R02269

55. N-Carbamoyl-beta-alanine amidohydrolase, EC 3.5.1.6
   H2O + 2 H+ + 3-Ureidopropanoate => CO2 + NH3 + beta-Alanine  (cytosol)
   Genes: HBHAL_RS06915
   KEGG R00905

56. 5,6-Dihydrothymine:NADP+ oxidoreductase, EC 1.3.1.2
   NADP + Dihydrothymine <=> NADPH + H+ + Thymine  (cytosol)
   Genes: HBHAL_RS08150
   KEGG R01415

57. 5,6-Dihydrothymine amidohydrolase, EC 3.5.2.2
   H2O + Dihydrothymine => H+ + 3-Ureidoisobutyrate  (cytosol)
   Genes: HBHAL_RS08155
   KEGG R03055

58. 3-Ureidoisobutyrate amidohydrolase, EC 3.5.1.6
   H2O + 2 H+ + 3-Ureidoisobutyrate => CO2 + NH3 + 3-Aminoisobutanoate  (cytosol)
   Genes: HBHAL_RS06915
   KEGG R04666

59. ATP:UDP phosphotransferase, EC 2.7.4.6
   ATP + UDP <=> ADP + UTP  (cytosol)
   Genes: HBHAL_RS11135
   KEGG R00156

60. UTP:L-glutamine amido-ligase (ADP-forming), EC 6.3.4.2
   H2O + ATP + L-Glutamine + UTP => ADP + Phosphate + L-Glutamate + CTP + 2 H+  (cytosol)
   Genes: HBHAL_RS17570
   KEGG R00573